blankName (saracardoso/Metabolic_Models): Transport reactions (part 20 of 21)
Organism: Homo sapiens
4034 reactions and 586 genes.

3806. Transport of 1-Phosphatidyl-1D-Myo-Inositol (MAR11583)
   PI pool [cytosol] => PI pool [extracellular]
   Evidence: PMID 8145081 Closed in the default model.

3807. Transport of 1-Phosphatidyl-1D-Myo-Inositol, Vescicular (MAR11649), EC 3.6.3.44, 3.6.3.1
   PI pool [extracellular] => PI pool [cytosol]
   Evidence: PMID 10856719

3808. Transport of 1-Palmitoylglycerophosphoinositol (MAR11584)
   1-Palmitoylglycerophosphoinositol [cytosol] => 1-Palmitoylglycerophosphoinositol [extracellular]
   Evidence: PMID 8145081 Closed in the default model.

3809. Transport of 1-Palmitoylglycerophosphoinositol, Vescicular (MAR11651)
   1-Palmitoylglycerophosphoinositol [extracellular] => 1-Palmitoylglycerophosphoinositol [cytosol]
   Evidence: PMID 10856719 Closed in the default model.

3810. Transport of 1-Arachidonoylglycerophosphoinositol (MAR11585)
   1-Arachidonoylglycerophosphoinositol [cytosol] => 1-Arachidonoylglycerophosphoinositol [extracellular]
   Evidence: PMID 8145081 Closed in the default model.

3811. Transport of 1-Arachidonoylglycerophosphoinositol, Vescicular (MAR11650)
   1-Arachidonoylglycerophosphoinositol [extracellular] => 1-Arachidonoylglycerophosphoinositol [cytosol]
   Evidence: PMID 10856719 Closed in the default model.

3812. Transport of 1-Stearoylglycerophosphoinositol (MAR11586)
   1-Stearoylglycerophosphoinositol [cytosol] => 1-Stearoylglycerophosphoinositol [extracellular]
   Evidence: PMID 8145081 Closed in the default model.

3813. Transport of 1-Stearoylglycerophosphoinositol, Vescicular (MAR11652)
   1-Stearoylglycerophosphoinositol [extracellular] => 1-Stearoylglycerophosphoinositol [cytosol]
   Evidence: PMID 10856719 Closed in the default model.

3814. Transport of 1-Docosahexenoylglycerophosphocholine (Delta 4, 7, 10, 13, 16, 19), Sn1-Lpc (22:6) (MAR11587), EC 3.6.3.44, 3.6.3.1
   ATP [cytosol] + H2O [cytosol] + 1-Docosahexenoylglycerophosphocholine (Delta 4, 7, 10, 13, 16, 19), Sn1-Lpc (22:6) [cytosol] => ADP [cytosol] + H+ [cytosol] + Pi [cytosol] + 1-Docosahexenoylglycerophosphocholine (Delta 4, 7, 10, 13, 16, 19), Sn1-Lpc (22:6) [extracellular]
   Genes: ABCB4 or ATP8B1 or ATP8B2 or ABCA1 or ATP10A
   Evidence: PMID 9070263, 11355874, 25947375 Closed in the default model.

3815. Transport of 1-Docosahexenoylglycerophosphocholine (Delta 4, 7, 10, 13, 16, 19), Sn1-Lpc (22:6), Vescicular (MAR11674), EC 3.6.3.44, 3.6.3.1
   1-Docosahexenoylglycerophosphocholine (Delta 4, 7, 10, 13, 16, 19), Sn1-Lpc (22:6) [extracellular] => 1-Docosahexenoylglycerophosphocholine (Delta 4, 7, 10, 13, 16, 19), Sn1-Lpc (22:6) [cytosol]
   Evidence: PMID 10856719 Closed in the default model.

3816. Transport of 2-Linoleoylglycerophosphocholine (MAR11588), EC 3.6.3.44, 3.6.3.1
   ATP [cytosol] + H2O [cytosol] + 2-Linoleoylglycerophosphocholine [cytosol] => ADP [cytosol] + H+ [cytosol] + Pi [cytosol] + 2-Linoleoylglycerophosphocholine [extracellular]
   Genes: ABCB4 or ATP8B1 or ATP8B2 or ABCA1 or ATP10A
   Evidence: PMID 9070263, 11355874, 25947375 Closed in the default model.

3817. Transport of 2-Linoleoylglycerophosphocholine, Vescicular (MAR11653)
   2-Linoleoylglycerophosphocholine [extracellular] => 2-Linoleoylglycerophosphocholine [cytosol]
   Evidence: PMID 10856719 Closed in the default model.

3818. Transport of 2-Oleoylglycerophosphocholine (MAR11589), EC 3.6.3.44, 3.6.3.1
   ATP [cytosol] + H2O [cytosol] + 2-Oleoylglycerophosphocholine [cytosol] => ADP [cytosol] + H+ [cytosol] + Pi [cytosol] + 2-Oleoylglycerophosphocholine [extracellular]
   Genes: ABCB4 or ATP8B1 or ATP8B2 or ABCA1 or ATP10A
   Evidence: PMID 9070263, 11355874, 25947375 Closed in the default model.

3819. Transport of 2-Oleoylglycerophosphocholine, Vescicular (MAR11654)
   2-Oleoylglycerophosphocholine [extracellular] => 2-Oleoylglycerophosphocholine [cytosol]
   Evidence: PMID 10856719 Closed in the default model.

3820. Transport of 2-Stearoylglycerophosphocholine (MAR11590), EC 3.6.3.44, 3.6.3.1
   ATP [cytosol] + H2O [cytosol] + 2-Stearoylglycerophosphocholine [cytosol] => ADP [cytosol] + H+ [cytosol] + Pi [cytosol] + 2-Stearoylglycerophosphocholine [extracellular]
   Genes: ABCB4 or ATP8B1 or ATP8B2 or ABCA1 or ATP10A
   Evidence: PMID 9070263, 11355874, 25947375 Closed in the default model.

3821. Transport of 2-Stearoylglycerophosphocholine, Vescicular (MAR11655)
   2-Stearoylglycerophosphocholine [extracellular] => 2-Stearoylglycerophosphocholine [cytosol]
   Evidence: PMID 10856719 Closed in the default model.

3822. Transport of 1-Arachidonoyl-Glycero-3-Phosphocholine (MAR11591), EC 3.6.3.44, 3.6.3.1
   ATP [cytosol] + H2O [cytosol] + 1-Arachidonoyl-Glycero-3-Phosphocholine [cytosol] => ADP [cytosol] + H+ [cytosol] + Pi [cytosol] + 1-Arachidonoyl-Glycero-3-Phosphocholine [extracellular]
   Genes: ABCB4 or ATP8B1 or ATP8B2 or ABCA1 or ATP10A
   Evidence: PMID 9070263, 11355874, 25947375 Closed in the default model.

3823. Transport of 1-Arachidonoyl-Glycero-3-Phosphocholine, Vescicular (MAR11656)
   1-Arachidonoyl-Glycero-3-Phosphocholine [extracellular] => 1-Arachidonoyl-Glycero-3-Phosphocholine [cytosol]
   Evidence: PMID 10856719 Closed in the default model.

3824. Transport of 1-Docosahexaenoylglycerophosphocholine (MAR11592), EC 3.6.3.44, 3.6.3.1
   ATP [cytosol] + H2O [cytosol] + 1-Docosahexaenoylglycerophosphocholine [cytosol] => ADP [cytosol] + H+ [cytosol] + Pi [cytosol] + 1-Docosahexaenoylglycerophosphocholine [extracellular]
   Genes: ABCB4 or ATP8B1 or ATP8B2 or ABCA1 or ATP10A
   Evidence: PMID 9070263, 11355874, 25947375 Closed in the default model.

3825. Transport of 1-Docosahexaenoylglycerophosphocholine, Vescicular (MAR11657)
   1-Docosahexaenoylglycerophosphocholine [extracellular] => 1-Docosahexaenoylglycerophosphocholine [cytosol]
   Evidence: PMID 10856719 Closed in the default model.

3826. Transport of 1-Eicosadienoylglycerophosphocholine (Delta 11, 14) (MAR11593), EC 3.6.3.44, 3.6.3.1
   ATP [cytosol] + H2O [cytosol] + 1-Eicosadienoylglycerophosphocholine (Delta 11,14) [cytosol] => ADP [cytosol] + H+ [cytosol] + Pi [cytosol] + 1-Eicosadienoylglycerophosphocholine (Delta 11,14) [extracellular]
   Genes: ABCB4 or ATP8B1 or ATP8B2 or ABCA1 or ATP10A
   Evidence: PMID 9070263, 11355874, 25947375 Closed in the default model.

3827. Transport of 1-Eicosadienoylglycerophosphocholine (Delta 11, 14), Vescicular (MAR11658)
   1-Eicosadienoylglycerophosphocholine (Delta 11,14) [extracellular] => 1-Eicosadienoylglycerophosphocholine (Delta 11,14) [cytosol]
   Evidence: PMID 10856719 Closed in the default model.

3828. Transport of 1-Eicosatrienoylglycerophosphocholine (Delta 11, 14, 17) (MAR11594), EC 3.6.3.44, 3.6.3.1
   ATP [cytosol] + H2O [cytosol] + 1-Eicosatrienoylglycerophosphocholine (Delta 11, 14, 17) [cytosol] => ADP [cytosol] + H+ [cytosol] + Pi [cytosol] + 1-Eicosatrienoylglycerophosphocholine (Delta 11, 14, 17) [extracellular]
   Genes: ABCB4 or ATP8B1 or ATP8B2 or ABCA1 or ATP10A
   Evidence: PMID 9070263, 11355874, 25947375 Closed in the default model.

3829. Transport of 1-Eicosatrienoylglycerophosphocholine (Delta 11, 14, 17), Vescicular (MAR11659)
   1-Eicosatrienoylglycerophosphocholine (Delta 11, 14, 17) [extracellular] => 1-Eicosatrienoylglycerophosphocholine (Delta 11, 14, 17) [cytosol]
   Evidence: PMID 10856719 Closed in the default model.

3830. Transport of 1-Heptadecanoylglycerophosphocholine (MAR11595), EC 3.6.3.44, 3.6.3.1
   ATP [cytosol] + H2O [cytosol] + 1-Heptadecanoylglycerophosphocholine [cytosol] => ADP [cytosol] + H+ [cytosol] + Pi [cytosol] + 1-Heptadecanoylglycerophosphocholine [extracellular]
   Genes: ABCB4 or ATP8B1 or ATP8B2 or ABCA1 or ATP10A
   Evidence: PMID 9070263, 11355874, 25947375 Closed in the default model.

3831. Transport of 1-Heptadecanoylglycerophosphocholine, Vescicular (MAR11660)
   1-Heptadecanoylglycerophosphocholine [extracellular] => 1-Heptadecanoylglycerophosphocholine [cytosol]
   Evidence: PMID 10856719 Closed in the default model.

3832. Transport of 1-Linoleoylglycerophosphocholine (Delta 9, 12) (MAR11596), EC 3.6.3.44, 3.6.3.1
   ATP [cytosol] + H2O [cytosol] + 1-Linoleoylglycerophosphocholine (Delta 9,12) [cytosol] => ADP [cytosol] + H+ [cytosol] + Pi [cytosol] + 1-Linoleoylglycerophosphocholine (Delta 9,12) [extracellular]
   Genes: ABCB4 or ATP8B1 or ATP8B2 or ABCA1 or ATP10A
   Evidence: PMID 9070263, 11355874, 25947375 Closed in the default model.

3833. Transport of 1-Linoleoylglycerophosphocholine (Delta 9, 12), Vescicular (MAR11661), EC 3.6.3.44, 3.6.3.1
   1-Linoleoylglycerophosphocholine (Delta 9,12) [extracellular] => 1-Linoleoylglycerophosphocholine (Delta 9,12) [cytosol]
   Evidence: PMID 10856719 Closed in the default model.

3834. Transport of 1-Myristoylglycerophosphocholine (MAR11597), EC 3.6.3.44, 3.6.3.1
   ATP [cytosol] + H2O [cytosol] + 1-Myristoylglycerophosphocholine [cytosol] => ADP [cytosol] + H+ [cytosol] + Pi [cytosol] + 1-Myristoylglycerophosphocholine [extracellular]
   Genes: ABCB4 or ATP8B1 or ATP8B2 or ABCA1 or ATP10A
   Evidence: PMID 9070263, 11355874, 25947375 Closed in the default model.

3835. Transport of 1-Myristoylglycerophosphocholine, Vescicular (MAR11662)
   1-Myristoylglycerophosphocholine [extracellular] => 1-Myristoylglycerophosphocholine [cytosol]
   Evidence: PMID 10856719 Closed in the default model.

3836. Transport of 1-Pentadecanoylglycerophosphocholine, Sn1-Lpc (15:0) (MAR11598), EC 3.6.3.44, 3.6.3.1
   ATP [cytosol] + H2O [cytosol] + 1-Pentadecanoylglycerophosphocholine, Sn1-Lpc (15:0) [cytosol] => ADP [cytosol] + H+ [cytosol] + Pi [cytosol] + 1-Pentadecanoylglycerophosphocholine, Sn1-Lpc (15:0) [extracellular]
   Genes: ABCB4 or ATP8B1 or ATP8B2 or ABCA1 or ATP10A
   Evidence: PMID 9070263, 11355874, 25947375 Closed in the default model.

3837. Transport of 1-Pentadecanoylglycerophosphocholine, Sn1-Lpc (15:0), Vescicular (MAR11663)
   1-Pentadecanoylglycerophosphocholine, Sn1-Lpc (15:0) [extracellular] => 1-Pentadecanoylglycerophosphocholine, Sn1-Lpc (15:0) [cytosol]
   Evidence: PMID 10856719 Closed in the default model.

3838. Transport of 1-Octadeca-Trienoylglycerophosphocholine, Sn1-Lpc (18:3, Delta 9, 12, 15) (MAR11599), EC 3.6.3.44, 3.6.3.1
   ATP [cytosol] + H2O [cytosol] + 1-Octadeca-Trienoylglycerophosphocholine, Sn1-Lpc (18:3, Delta 9, 12, 15) [cytosol] => ADP [cytosol] + H+ [cytosol] + Pi [cytosol] + 1-Octadeca-Trienoylglycerophosphocholine, Sn1-Lpc (18:3, Delta 9, 12, 15) [extracellular]
   Genes: ABCB4 or ATP8B1 or ATP8B2 or ABCA1 or ATP10A
   Evidence: PMID 9070263, 11355874, 25947375 Closed in the default model.

3839. Transport of 1-Octadeca-Trienoylglycerophosphocholine, Sn1-Lpc (18:3, Delta 9, 12, 15), Vescicular (MAR11664)
   1-Octadeca-Trienoylglycerophosphocholine, Sn1-Lpc (18:3, Delta 9, 12, 15) [extracellular] => 1-Octadeca-Trienoylglycerophosphocholine, Sn1-Lpc (18:3, Delta 9, 12, 15) [cytosol]
   Evidence: PMID 10856719 Closed in the default model.

3840. Transport of 1-Octadeca-Trienoylglycerophosphocholine, Sn1-Lpc (18:3, Delta 6, 9, 12) (MAR11600), EC 3.6.3.44, 3.6.3.1
   ATP [cytosol] + H2O [cytosol] + 1-Octadeca-Trienoylglycerophosphocholine, Sn1-Lpc (18:3, Delta 6, 9, 12) [cytosol] => ADP [cytosol] + H+ [cytosol] + Pi [cytosol] + 1-Octadeca-Trienoylglycerophosphocholine, Sn1-Lpc (18:3, Delta 6, 9, 12) [extracellular]
   Genes: ABCB4 or ATP8B1 or ATP8B2 or ABCA1 or ATP10A
   Evidence: PMID 9070263, 11355874, 25947375 Closed in the default model.

3841. Transport of 1-Octadeca-Trienoylglycerophosphocholine, Sn1-Lpc (18:3, Delta 6, 9, 12), Vescicular (MAR11665)
   1-Octadeca-Trienoylglycerophosphocholine, Sn1-Lpc (18:3, Delta 6, 9, 12) [extracellular] => 1-Octadeca-Trienoylglycerophosphocholine, Sn1-Lpc (18:3, Delta 6, 9, 12) [cytosol]
   Evidence: PMID 10856719 Closed in the default model.

3842. Transport of 1-NoNADecanoylglycerophosphocholine, Sn1-Lpc (19:0) (MAR11601), EC 3.6.3.44, 3.6.3.1
   ATP [cytosol] + H2O [cytosol] + 1-Nonadecanoylglycerophosphocholine, Sn1-Lpc (19:0) [cytosol] => ADP [cytosol] + H+ [cytosol] + Pi [cytosol] + 1-Nonadecanoylglycerophosphocholine, Sn1-Lpc (19:0) [extracellular]
   Genes: ABCB4 or ATP8B1 or ATP8B2 or ABCA1 or ATP10A
   Evidence: PMID 9070263, 11355874, 25947375 Closed in the default model.

3843. Transport of 1-NoNADecanoylglycerophosphocholine, Sn1-Lpc (19:0), Vescicular (MAR11666), EC 3.6.3.44, 3.6.3.1
   1-Nonadecanoylglycerophosphocholine, Sn1-Lpc (19:0) [extracellular] => 1-Nonadecanoylglycerophosphocholine, Sn1-Lpc (19:0) [cytosol]
   Evidence: PMID 10856719 Closed in the default model.

3844. Transport of 1-Eicosenoylglycerophosphocholine (Delta 11) , Sn1-Lpc (20:1) (MAR11602), EC 3.6.3.44, 3.6.3.1
   ATP [cytosol] + H2O [cytosol] + 1-Eicosenoylglycerophosphocholine (Delta 11) ,Sn1-Lpc (20:1) [cytosol] => ADP [cytosol] + H+ [cytosol] + Pi [cytosol] + 1-Eicosenoylglycerophosphocholine (Delta 11) ,Sn1-Lpc (20:1) [extracellular]
   Genes: ABCB4 or ATP8B1 or ATP8B2 or ABCA1 or ATP10A
   Evidence: PMID 9070263, 11355874, 25947375 Closed in the default model.

3845. Transport of 1-Eicosenoylglycerophosphocholine (Delta 11) , Sn1-Lpc (20:1), Vescicular (MAR11667), EC 3.6.3.44, 3.6.3.1
   1-Eicosenoylglycerophosphocholine (Delta 11) ,Sn1-Lpc (20:1) [extracellular] => 1-Eicosenoylglycerophosphocholine (Delta 11) ,Sn1-Lpc (20:1) [cytosol]
   Evidence: PMID 10856719 Closed in the default model.

3846. Transport of 1-Dihomo-Linolenoylglycerophosphocholine (20:3, Delta 8, 11, 14), Lysopc A C20:3 (MAR11603), EC 3.6.3.44, 3.6.3.1
   ATP [cytosol] + H2O [cytosol] + 1-Dihomo-Linolenoylglycerophosphocholine (20:3, Delta 8, 11, 14), Lysopc A C20:3 [cytosol] => ADP [cytosol] + H+ [cytosol] + Pi [cytosol] + 1-Dihomo-Linolenoylglycerophosphocholine (20:3, Delta 8, 11, 14), Lysopc A C20:3 [extracellular]
   Genes: ABCB4 or ATP8B1 or ATP8B2 or ABCA1 or ATP10A
   Evidence: PMID 9070263, 11355874, 25947375 Closed in the default model.

3847. Transport of 1-Dihomo-Linolenoylglycerophosphocholine (20:3, Delta 8, 11, 14), Lysopc A C20:3, Vescicular (MAR11668), EC 3.6.3.44, 3.6.3.1
   1-Dihomo-Linolenoylglycerophosphocholine (20:3, Delta 8, 11, 14), Lysopc A C20:3 [extracellular] => 1-Dihomo-Linolenoylglycerophosphocholine (20:3, Delta 8, 11, 14), Lysopc A C20:3 [cytosol]
   Evidence: PMID 10856719 Closed in the default model.

3848. Transport of 1-Eicosatetraenoylglycerophosphocholine (Delta 8, 11, 14, 17), Sn1-Lpc (20:4) (MAR11604), EC 3.6.3.44, 3.6.3.1
   ATP [cytosol] + H2O [cytosol] + 1-Eicosatetraenoylglycerophosphocholine (Delta 8, 11, 14, 17), Sn1-Lpc (20:4) [cytosol] => ADP [cytosol] + H+ [cytosol] + Pi [cytosol] + 1-Eicosatetraenoylglycerophosphocholine (Delta 8, 11, 14, 17), Sn1-Lpc (20:4) [extracellular]
   Genes: ABCB4 or ATP8B1 or ATP8B2 or ABCA1 or ATP10A
   Evidence: PMID 9070263, 11355874, 25947375 Closed in the default model.

3849. Transport of 1-Eicosatetraenoylglycerophosphocholine (Delta 8, 11, 14, 17), Sn1-Lpc (20:4), Vescicular (MAR11669), EC 3.6.3.44, 3.6.3.1
   1-Eicosatetraenoylglycerophosphocholine (Delta 8, 11, 14, 17), Sn1-Lpc (20:4) [extracellular] => 1-Eicosatetraenoylglycerophosphocholine (Delta 8, 11, 14, 17), Sn1-Lpc (20:4) [cytosol]
   Evidence: PMID 10856719 Closed in the default model.

3850. Transport of 1-Eicosapentenoylglycerophosphocholine (Delta 5, 8, 11, 14, 17), Sn1-Lpc (20:5) (MAR11605), EC 3.6.3.44, 3.6.3.1
   ATP [cytosol] + H2O [cytosol] + 1-Eicosapentenoylglycerophosphocholine (Delta 5, 8, 11, 14, 17), Sn1-Lpc (20:5) [cytosol] => ADP [cytosol] + H+ [cytosol] + Pi [cytosol] + 1-Eicosapentenoylglycerophosphocholine (Delta 5, 8, 11, 14, 17), Sn1-Lpc (20:5) [extracellular]
   Genes: ABCB4 or ATP8B1 or ATP8B2 or ABCA1 or ATP10A
   Evidence: PMID 9070263, 11355874, 25947375 Closed in the default model.

3851. Transport of 1-Eicosapentenoylglycerophosphocholine (Delta 5, 8, 11, 14, 17), Sn1-Lpc (20:5), Vescicular (MAR11670), EC 3.6.3.44, 3.6.3.1
   1-Eicosapentenoylglycerophosphocholine (Delta 5, 8, 11, 14, 17), Sn1-Lpc (20:5) [extracellular] => 1-Eicosapentenoylglycerophosphocholine (Delta 5, 8, 11, 14, 17), Sn1-Lpc (20:5) [cytosol]
   Evidence: PMID 10856719 Closed in the default model.

3852. Transport of 1-Docosatetraenoylglycerophosphocholine (Delta 7, 10, 13, 16), Sn1-Lpc (22:4) (MAR11606), EC 3.6.3.44, 3.6.3.1
   ATP [cytosol] + H2O [cytosol] + 1-Docosatetraenoylglycerophosphocholine (Delta 7, 10, 13, 16), Sn1-Lpc (22:4) [cytosol] => ADP [cytosol] + H+ [cytosol] + Pi [cytosol] + 1-Docosatetraenoylglycerophosphocholine (Delta 7, 10, 13, 16), Sn1-Lpc (22:4) [extracellular]
   Genes: ABCB4 or ATP8B1 or ATP8B2 or ABCA1 or ATP10A
   Evidence: PMID 9070263, 11355874, 25947375 Closed in the default model.

3853. Transport of 1-Docosatetraenoylglycerophosphocholine (Delta 7, 10, 13, 16), Sn1-Lpc (22:4), Vescicular (MAR11671), EC 3.6.3.44, 3.6.3.1
   1-Docosatetraenoylglycerophosphocholine (Delta 7, 10, 13, 16), Sn1-Lpc (22:4) [extracellular] => 1-Docosatetraenoylglycerophosphocholine (Delta 7, 10, 13, 16), Sn1-Lpc (22:4) [cytosol]
   Evidence: PMID 10856719 Closed in the default model.

3854. Transport of 1-Docosapentenoylglycerophosphocholine (Delta 7, 10, 13, 16, 19), Sn1-Lpc (22:5)-W3 (MAR11607), EC 3.6.3.44, 3.6.3.1
   ATP [cytosol] + H2O [cytosol] + 1-Docosapentenoylglycerophosphocholine (Delta 7, 10, 13, 16, 19), Sn1-Lpc (22:5)-W3 [cytosol] => ADP [cytosol] + H+ [cytosol] + Pi [cytosol] + 1-Docosapentenoylglycerophosphocholine (Delta 7, 10, 13, 16, 19), Sn1-Lpc (22:5)-W3 [extracellular]
   Genes: ABCB4 or ATP8B1 or ATP8B2 or ABCA1 or ATP10A
   Evidence: PMID 9070263, 11355874, 25947375 Closed in the default model.

3855. Transport of 1-Docosapentenoylglycerophosphocholine (Delta 7, 10, 13, 16, 19), Sn1-Lpc (22:5)-W3, Vescicular (MAR11672), EC 3.6.3.44, 3.6.3.1
   1-Docosapentenoylglycerophosphocholine (Delta 7, 10, 13, 16, 19), Sn1-Lpc (22:5)-W3 [extracellular] => 1-Docosapentenoylglycerophosphocholine (Delta 7, 10, 13, 16, 19), Sn1-Lpc (22:5)-W3 [cytosol]
   Evidence: PMID 10856719 Closed in the default model.

3856. Transport of 1-Docosapentenoylglycerophosphocholine (Delta 4, 7, 10, 13, 16), Sn1-Lpc (22:5)-W6 (MAR11608), EC 3.6.3.44, 3.6.3.1
   ATP [cytosol] + H2O [cytosol] + 1-Docosapentenoylglycerophosphocholine (Delta 4, 7, 10, 13, 16), Sn1-Lpc (22:5)-W6 [cytosol] => ADP [cytosol] + H+ [cytosol] + Pi [cytosol] + 1-Docosapentenoylglycerophosphocholine (Delta 4, 7, 10, 13, 16), Sn1-Lpc (22:5)-W6 [extracellular]
   Genes: ABCB4 or ATP8B1 or ATP8B2 or ABCA1 or ATP10A
   Evidence: PMID 9070263, 11355874, 25947375 Closed in the default model.

3857. Transport of 1-Docosapentenoylglycerophosphocholine (Delta 4, 7, 10, 13, 16), Sn1-Lpc (22:5)-W6, Vescicular (MAR11673), EC 3.6.3.44, 3.6.3.1
   1-Docosapentenoylglycerophosphocholine (Delta 4, 7, 10, 13, 16), Sn1-Lpc (22:5)-W6 [extracellular] => 1-Docosapentenoylglycerophosphocholine (Delta 4, 7, 10, 13, 16), Sn1-Lpc (22:5)-W6 [cytosol]
   Evidence: PMID 10856719 Closed in the default model.

3858. Transport of 1-Lignocericylglycerophosphocholine (24:0), Lysopc A C24 (MAR11609), EC 3.6.3.44, 3.6.3.1
   ATP [cytosol] + H2O [cytosol] + 1-Lignocericylglycerophosphocholine (24:0), Lysopc A C24 [cytosol] => ADP [cytosol] + H+ [cytosol] + Pi [cytosol] + 1-Lignocericylglycerophosphocholine (24:0), Lysopc A C24 [extracellular]
   Genes: ABCB4 or ATP8B1 or ATP8B2 or ABCA1 or ATP10A
   Evidence: PMID 9070263, 11355874, 25947375 Closed in the default model.

3859. Transport of 1-Lignocericylglycerophosphocholine (24:0), Lysopc A C24, Vescicular (MAR11675), EC 3.6.3.44, 3.6.3.1
   1-Lignocericylglycerophosphocholine (24:0), Lysopc A C24 [extracellular] => 1-Lignocericylglycerophosphocholine (24:0), Lysopc A C24 [cytosol]
   Evidence: PMID 10856719 Closed in the default model.

3860. Transport of 1-Oleoylglycerophosphocholine (Delta 9) (MAR11610), EC 3.6.3.44, 3.6.3.1
   ATP [cytosol] + H2O [cytosol] + 1-Oleoylglycerophosphocholine (Delta 9) [cytosol] => ADP [cytosol] + H+ [cytosol] + Pi [cytosol] + 1-Oleoylglycerophosphocholine (Delta 9) [extracellular]
   Genes: ABCB4 or ATP8B1 or ATP8B2 or ABCA1 or ATP10A
   Evidence: PMID 9070263, 11355874, 25947375 Closed in the default model.

3861. Transport of 1-Oleoylglycerophosphocholine (Delta 9), Vescicular (MAR11676), EC 3.6.3.44, 3.6.3.1
   1-Oleoylglycerophosphocholine (Delta 9) [extracellular] => 1-Oleoylglycerophosphocholine (Delta 9) [cytosol]
   Evidence: PMID 10856719 Closed in the default model.

3862. Transport of 1-Palmitoleoylglycerophosphocholine (Delta 9) (MAR11611), EC 3.6.3.44, 3.6.3.1
   ATP [cytosol] + H2O [cytosol] + 1-Palmitoleoylglycerophosphocholine (Delta 9) [cytosol] => ADP [cytosol] + H+ [cytosol] + Pi [cytosol] + 1-Palmitoleoylglycerophosphocholine (Delta 9) [extracellular]
   Genes: ABCB4 or ATP8B1 or ATP8B2 or ABCA1 or ATP10A
   Evidence: PMID 9070263, 11355874, 25947375 Closed in the default model.

3863. Transport of 1-Palmitoleoylglycerophosphocholine (Delta 9), Vescicular (MAR11678), EC 3.6.3.44, 3.6.3.1
   1-Palmitoleoylglycerophosphocholine (Delta 9) [extracellular] => 1-Palmitoleoylglycerophosphocholine (Delta 9) [cytosol]
   Evidence: PMID 10856719 Closed in the default model.

3864. Transport of 1-Stearoylglycerophosphocholine (MAR11612), EC 3.6.3.44, 3.6.3.1
   ATP [cytosol] + H2O [cytosol] + 1-Stearoylglycerophosphocholine [cytosol] => ADP [cytosol] + H+ [cytosol] + Pi [cytosol] + 1-Stearoylglycerophosphocholine [extracellular]
   Genes: ABCB4 or ATP8B1 or ATP8B2 or ABCA1 or ATP10A
   Evidence: PMID 9070263, 11355874, 25947375 Closed in the default model.

3865. Transport of 1-Stearoylglycerophosphocholine, Vescicular (MAR11679), EC 3.6.3.44, 3.6.3.1
   1-Stearoylglycerophosphocholine [extracellular] => 1-Stearoylglycerophosphocholine [cytosol]
   Evidence: PMID 10856719 Closed in the default model.

3866. Transport of 1-Didecanoylglycerophosphoethanolamine (C12:0 Pe) (MAR11613), EC 3.6.3.1
   ATP [cytosol] + H2O [cytosol] + 1-Didecanoylglycerophosphoethanolamine (C12:0 Pe) [cytosol] => ADP [cytosol] + H+ [cytosol] + Pi [cytosol] + 1-Didecanoylglycerophosphoethanolamine (C12:0 Pe) [extracellular]
   Genes: ATP11A or ATP11C
   Evidence: PMID 25947375

3867. Transport of 1-Didecanoylglycerophosphoethanolamine (C12:0 Pe), Vescicular (MAR11680), EC 3.6.3.44, 3.6.3.1
   1-Didecanoylglycerophosphoethanolamine (C12:0 Pe) [extracellular] => 1-Didecanoylglycerophosphoethanolamine (C12:0 Pe) [cytosol]
   Evidence: PMID 10856719

3868. Transport of 1-Tridecanoylglycerophosphoethanolamine (C13:0 Pe) (MAR11614), EC 3.6.3.1
   ATP [cytosol] + H2O [cytosol] + 1-Tridecanoylglycerophosphoethanolamine (C13:0 Pe) [cytosol] => ADP [cytosol] + H+ [cytosol] + Pi [cytosol] + 1-Tridecanoylglycerophosphoethanolamine (C13:0 Pe) [extracellular]
   Genes: ATP11A or ATP11C
   Evidence: PMID 25947375

3869. Transport of 1-Tridecanoylglycerophosphoethanolamine (C13:0 Pe), Vescicular (MAR11681), EC 3.6.3.44, 3.6.3.1
   1-Tridecanoylglycerophosphoethanolamine (C13:0 Pe) [extracellular] => 1-Tridecanoylglycerophosphoethanolamine (C13:0 Pe) [cytosol]
   Evidence: PMID 10856719

3870. Transport of 1-Myristoylglycerophosphoethanolamine (C14:0 Pe) (MAR11615), EC 3.6.3.1
   ATP [cytosol] + H2O [cytosol] + 1-Myristoylglycerophosphoethanolamine (C14:0 Pe) [cytosol] => ADP [cytosol] + H+ [cytosol] + Pi [cytosol] + 1-Myristoylglycerophosphoethanolamine (C14:0 Pe) [extracellular]
   Genes: ATP11A or ATP11C
   Evidence: PMID 25947375

3871. Transport of 1-Myristoylglycerophosphoethanolamine (C14:0 Pe), Vescicular (MAR11682), EC 3.6.3.44, 3.6.3.1
   1-Myristoylglycerophosphoethanolamine (C14:0 Pe) [extracellular] => 1-Myristoylglycerophosphoethanolamine (C14:0 Pe) [cytosol]
   Evidence: PMID 10856719

3872. Transport of 1-Pentadecanoylglycerophosphoethanolamine (C15:0 Pe) (MAR11616), EC 3.6.3.1
   ATP [cytosol] + H2O [cytosol] + 1-Pentadecanoylglycerophosphoethanolamine (C15:0 Pe) [cytosol] => ADP [cytosol] + H+ [cytosol] + Pi [cytosol] + 1-Pentadecanoylglycerophosphoethanolamine (C15:0 Pe) [extracellular]
   Genes: ATP11A or ATP11C
   Evidence: PMID 25947375

3873. Transport of 1-Pentadecanoylglycerophosphoethanolamine (C15:0 Pe), Vescicular (MAR11683), EC 3.6.3.44, 3.6.3.1
   1-Pentadecanoylglycerophosphoethanolamine (C15:0 Pe) [extracellular] => 1-Pentadecanoylglycerophosphoethanolamine (C15:0 Pe) [cytosol]
   Evidence: PMID 10856719

3874. Transport of 1-Hexadecenoylglycerophosphoethanolamine (C16:1 Pe, Delta 9) (MAR11617), EC 3.6.3.1
   ATP [cytosol] + H2O [cytosol] + 1-Hexadecenoylglycerophosphoethanolamine (C16:1 Pe, Delta 9) [cytosol] => ADP [cytosol] + H+ [cytosol] + Pi [cytosol] + 1-Hexadecenoylglycerophosphoethanolamine (C16:1 Pe, Delta 9) [extracellular]
   Genes: ATP11A or ATP11C
   Evidence: PMID 25947375

3875. Transport of 1-Hexadecenoylglycerophosphoethanolamine (C16:1 Pe, Delta 9), Vescicular (MAR11684), EC 3.6.3.44, 3.6.3.1
   1-Hexadecenoylglycerophosphoethanolamine (C16:1 Pe, Delta 9) [extracellular] => 1-Hexadecenoylglycerophosphoethanolamine (C16:1 Pe, Delta 9) [cytosol]
   Evidence: PMID 10856719

3876. Transport of 1-Heptadecanoylglycerophosphoethanolamine (C17:0 Pe) (MAR11618), EC 3.6.3.1
   ATP [cytosol] + H2O [cytosol] + 1-Heptadecanoylglycerophosphoethanolamine (C17:0 Pe) [cytosol] => ADP [cytosol] + H+ [cytosol] + Pi [cytosol] + 1-Heptadecanoylglycerophosphoethanolamine (C17:0 Pe) [extracellular]
   Genes: ATP11A or ATP11C
   Evidence: PMID 25947375

3877. Transport of 1-Heptadecanoylglycerophosphoethanolamine (C17:0 Pe), Vescicular (MAR11685), EC 3.6.3.44, 3.6.3.1
   1-Heptadecanoylglycerophosphoethanolamine (C17:0 Pe) [extracellular] => 1-Heptadecanoylglycerophosphoethanolamine (C17:0 Pe) [cytosol]
   Evidence: PMID 10856719

3878. 1-Eicosatrienoylglycerophosphoethanolamine (Delta 11, 14, 17), Lpe (20:3) (MAR11619), EC 3.6.3.1
   ATP [cytosol] + H2O [cytosol] + 1-Eicosatrienoylglycerophosphoethanolamine (Delta 11, 14, 17), Lpe (20:3) [cytosol] => ADP [cytosol] + H+ [cytosol] + Pi [cytosol] + 1-Eicosatrienoylglycerophosphoethanolamine (Delta 11, 14, 17), Lpe (20:3) [extracellular]
   Genes: ATP11A or ATP11C
   Evidence: PMID 25947375

3879. 1-Eicosatrienoylglycerophosphoethanolamine (Delta 11, 14, 17), Lpe (20:3), Vescicular (MAR11686), EC 3.6.3.44, 3.6.3.1
   1-Eicosatrienoylglycerophosphoethanolamine (Delta 11, 14, 17), Lpe (20:3) [extracellular] => 1-Eicosatrienoylglycerophosphoethanolamine (Delta 11, 14, 17), Lpe (20:3) [cytosol]
   Evidence: PMID 10856719

3880. Transport of 1-Docosahexenoylglyceroethanolamine (Delta 4, 7, 10, 13, 16, 19), Lpe (22:6) (MAR11620), EC 3.6.3.1
   ATP [cytosol] + H2O [cytosol] + 1-Docosahexenoylglyceroethanolamine (Delta 4, 7, 10, 13, 16, 19), Lpe (22:6) [cytosol] => ADP [cytosol] + H+ [cytosol] + Pi [cytosol] + 1-Docosahexenoylglyceroethanolamine (Delta 4, 7, 10, 13, 16, 19), Lpe (22:6) [extracellular]
   Genes: ATP11A or ATP11C
   Evidence: PMID 25947375

3881. Transport of 1-Docosahexenoylglyceroethanolamine (Delta 4, 7, 10, 13, 16, 19), Lpe (22:6), Vescicular (MAR11687), EC 3.6.3.44, 3.6.3.1
   1-Docosahexenoylglyceroethanolamine (Delta 4, 7, 10, 13, 16, 19), Lpe (22:6) [extracellular] => 1-Docosahexenoylglyceroethanolamine (Delta 4, 7, 10, 13, 16, 19), Lpe (22:6) [cytosol]
   Evidence: PMID 10856719

3882. Transport of 2-Linoleoylglycerophosphoethanolamine (MAR11621), EC 3.6.3.1
   ATP [cytosol] + H2O [cytosol] + 2-Linoleoylglycerophosphoethanolamine [cytosol] => ADP [cytosol] + H+ [cytosol] + Pi [cytosol] + 2-Linoleoylglycerophosphoethanolamine [extracellular]
   Genes: ATP11A or ATP11C
   Evidence: PMID 25947375

3883. Transport of 2-Linoleoylglycerophosphoethanolamine, Vescicular (MAR11688), EC 3.6.3.44, 3.6.3.1
   2-Linoleoylglycerophosphoethanolamine [extracellular] => 2-Linoleoylglycerophosphoethanolamine [cytosol]
   Evidence: PMID 10856719

3884. Transport of 1-Arachidonoyl-Sn-Glycero-3-Phosphoethanolamine (MAR11622), EC 3.6.3.1
   ATP [cytosol] + H2O [cytosol] + 1-Arachidonoyl-Sn-Glycero-3-Phosphoethanolamine [cytosol] => ADP [cytosol] + H+ [cytosol] + Pi [cytosol] + 1-Arachidonoyl-Sn-Glycero-3-Phosphoethanolamine [extracellular]
   Genes: ATP11A or ATP11C
   Evidence: PMID 25947375

3885. Transport of 1-Arachidonoyl-Sn-Glycero-3-Phosphoethanolamine, Vescicular (MAR11689), EC 3.6.3.44, 3.6.3.1
   1-Arachidonoyl-Sn-Glycero-3-Phosphoethanolamine [extracellular] => 1-Arachidonoyl-Sn-Glycero-3-Phosphoethanolamine [cytosol]
   Evidence: PMID 10856719

3886. Transport of 1-Dihomo-Linolenoylglycerophosphoethanolamine (20:3, Delta 8, 11, 14) (MAR11623), EC 3.6.3.1
   ATP [cytosol] + H2O [cytosol] + 1-Dihomo-Linolenoylglycerophosphoethanolamine (20:3, Delta 8, 11, 14) [cytosol] => ADP [cytosol] + H+ [cytosol] + Pi [cytosol] + 1-Dihomo-Linolenoylglycerophosphoethanolamine (20:3, Delta 8, 11, 14) [extracellular]
   Genes: ATP11A or ATP11C
   Evidence: PMID 25947375

3887. Transport of 1-Dihomo-Linolenoylglycerophosphoethanolamine (20:3, Delta 8, 11, 14), Vescicular (MAR11690), EC 3.6.3.44, 3.6.3.1
   1-Dihomo-Linolenoylglycerophosphoethanolamine (20:3, Delta 8, 11, 14) [extracellular] => 1-Dihomo-Linolenoylglycerophosphoethanolamine (20:3, Delta 8, 11, 14) [cytosol]
   Evidence: PMID 10856719

3888. Transport of 1-Linoleoylglycerophosphoethanolamine (Delta 9, 12) (MAR11624), EC 3.6.3.1
   ATP [cytosol] + H2O [cytosol] + 1-Linoleoylglycerophosphoethanolamine (Delta 9,12) [cytosol] => ADP [cytosol] + H+ [cytosol] + Pi [cytosol] + 1-Linoleoylglycerophosphoethanolamine (Delta 9,12) [extracellular]
   Genes: ATP11A or ATP11C
   Evidence: PMID 25947375

3889. Transport of 1-Linoleoylglycerophosphoethanolamine (Delta 9, 12), Vescicular (MAR11691), EC 3.6.3.44, 3.6.3.1
   1-Linoleoylglycerophosphoethanolamine (Delta 9,12) [extracellular] => 1-Linoleoylglycerophosphoethanolamine (Delta 9,12) [cytosol]
   Evidence: PMID 10856719

3890. Transport of 1-Palmitoylglycerophosphoethanolamine (MAR11625), EC 3.6.3.1
   ATP [cytosol] + H2O [cytosol] + 1-Palmitoylglycerophosphoethanolamine [cytosol] => ADP [cytosol] + H+ [cytosol] + Pi [cytosol] + 1-Palmitoylglycerophosphoethanolamine [extracellular]
   Genes: ATP11A or ATP11C
   Evidence: PMID 25947375

3891. Transport of 1-Palmitoylglycerophosphoethanolamine, Vescicular (MAR11693), EC 3.6.3.1
   1-Palmitoylglycerophosphoethanolamine [extracellular] => 1-Palmitoylglycerophosphoethanolamine [cytosol]
   Evidence: PMID 10856719

3892. Transport of 1-Oleoylglycerophosphoethanolamine (Delta 9) (MAR11626), EC 3.6.3.1
   ATP [cytosol] + H2O [cytosol] + 1-Oleoylglycerophosphoethanolamine (Delta 9) [cytosol] => ADP [cytosol] + H+ [cytosol] + Pi [cytosol] + 1-Oleoylglycerophosphoethanolamine (Delta 9) [extracellular]
   Genes: ATP11A or ATP11C
   Evidence: PMID 25947375

3893. Transport of 1-Oleoylglycerophosphoethanolamine (Delta 9), Vescicular (MAR11692), EC 3.6.3.1
   1-Oleoylglycerophosphoethanolamine (Delta 9) [extracellular] => 1-Oleoylglycerophosphoethanolamine (Delta 9) [cytosol]
   Evidence: PMID 10856719

3894. Transport of 1-Palmitoylglycerophosphocholine (MAR11627), EC 3.6.3.44, 3.6.3.1
   ATP [cytosol] + H2O [cytosol] + 1-Palmitoylglycerophosphocholine [cytosol] => ADP [cytosol] + H+ [cytosol] + Pi [cytosol] + 1-Palmitoylglycerophosphocholine [extracellular]
   Genes: ABCB4 or ATP8B1 or ATP8B2 or ABCA1 or ATP10A
   Evidence: PMID 9070263, 11355874, 25947375 Closed in the default model.

3895. Transport of 1-Palmitoylglycerophosphocholine, Vescicular (MAR11677), EC 3.6.3.44, 3.6.3.1
   1-Palmitoylglycerophosphocholine [extracellular] => 1-Palmitoylglycerophosphocholine [cytosol]
   Evidence: PMID 10856719 Closed in the default model.

3896. Transport of 1-Stearoylglycerophosphoethanolamine (MAR11628), EC 3.6.3.1
   ATP [cytosol] + H2O [cytosol] + 1-Stearoylglycerophosphoethanolamine [cytosol] => ADP [cytosol] + H+ [cytosol] + Pi [cytosol] + 1-Stearoylglycerophosphoethanolamine [extracellular]
   Genes: ATP11A or ATP11C
   Evidence: PMID 25947375

3897. Transport of 1-Stearoylglycerophosphoethanolamine, Vescicular (MAR11694), EC 3.6.3.1
   1-Stearoylglycerophosphoethanolamine [extracellular] => 1-Stearoylglycerophosphoethanolamine [cytosol]
   Evidence: PMID 10856719

3898. Transport of Sphingomyelin (D18:0/24:1) (MAR11630)
   Sm (D18:0/24:1), Sphingomyelin [cytosol] => Sm (D18:0/24:1), Sphingomyelin [extracellular] Closed in the default model.

3899. Transport of Sphingomyelin (D18:0/24:1) Vescicular Transport (MAR11697), EC 3.6.3.1
   Sm (D18:0/24:1), Sphingomyelin [extracellular] => Sm (D18:0/24:1), Sphingomyelin [cytosol]
   Evidence: PMID 11581500, 10856719 Closed in the default model.

3900. Transport of Sphingomyelin (D18:0/24:1), Active Transport (MAR11696), EC 3.6.3.44
   ATP [cytosol] + H2O [cytosol] + Sm (D18:0/24:1), Sphingomyelin [cytosol] => ADP [cytosol] + H+ [cytosol] + Pi [cytosol] + Sm (D18:0/24:1), Sphingomyelin [extracellular]
   Genes: ABCB1 or ABCC1 Closed in the default model.

3901. Transport of Sphingomyelin (D18:1/14:0) (MAR11631)
   Sm (D18:1/14:0), Sphingomyelin [cytosol] => Sm (D18:1/14:0), Sphingomyelin [extracellular] Closed in the default model.

3902. Transport of Sphingomyelin (D18:1/14:0), Vescicular Transport (MAR11699), EC 3.6.3.1
   Sm (D18:1/14:0), Sphingomyelin [extracellular] => Sm (D18:1/14:0), Sphingomyelin [cytosol]
   Evidence: PMID 11581500, 10856719 Closed in the default model.

3903. Transport of Sphingomyelin (D18:1/14:0), Active Transport (MAR11698), EC 3.6.3.44
   ATP [cytosol] + H2O [cytosol] + Sm (D18:1/14:0), Sphingomyelin [cytosol] => ADP [cytosol] + H+ [cytosol] + Pi [cytosol] + Sm (D18:1/14:0), Sphingomyelin [extracellular]
   Genes: ABCB1 or ABCC1 Closed in the default model.

3904. Transport of Sphingomyelin (D18:1/15:0) (MAR11632)
   Sm (D18:1/15:0), Sphingomyelin [cytosol] => Sm (D18:1/15:0), Sphingomyelin [extracellular] Closed in the default model.

3905. Transport of Sphingomyelin (D18:1/15:0), Vescicular Transport (MAR11701), EC 3.6.3.1
   Sm (D18:1/15:0), Sphingomyelin [extracellular] => Sm (D18:1/15:0), Sphingomyelin [cytosol]
   Evidence: PMID 11581500, 10856719 Closed in the default model.

3906. Transport of Sphingomyelin (D18:1/15:0), Active Transport (MAR11700), EC 3.6.3.44
   ATP [cytosol] + H2O [cytosol] + Sm (D18:1/15:0), Sphingomyelin [cytosol] => ADP [cytosol] + H+ [cytosol] + Pi [cytosol] + Sm (D18:1/15:0), Sphingomyelin [extracellular]
   Genes: ABCB1 or ABCC1 Closed in the default model.

3907. Transport of Sphingomyelin (D18:1/16:0) (MAR11633)
   Sm (D18:1/16:0), Sphingomyelin [cytosol] => Sm (D18:1/16:0), Sphingomyelin [extracellular] Closed in the default model.

3908. Transport of Sphingomyelin (D18:1/16:0), Vescicular Transport (MAR11703), EC 3.6.3.1
   Sm (D18:1/16:0), Sphingomyelin [extracellular] => Sm (D18:1/16:0), Sphingomyelin [cytosol]
   Evidence: PMID 11581500, 10856719 Closed in the default model.

3909. Transport of Sphingomyelin (D18:1/16:0), Active Transport (MAR11702), EC 3.6.3.44
   ATP [cytosol] + H2O [cytosol] + Sm (D18:1/16:0), Sphingomyelin [cytosol] => ADP [cytosol] + H+ [cytosol] + Pi [cytosol] + Sm (D18:1/16:0), Sphingomyelin [extracellular]
   Genes: ABCB1 or ABCC1 Closed in the default model.

3910. Transport of Sphingomyelin (D18:1/16:1) (MAR11634)
   Sm (D18:1/16:1), Sphingomyelin [cytosol] => Sm (D18:1/16:1), Sphingomyelin [extracellular] Closed in the default model.

3911. Transport of Sphingomyelin (D18:1/16:1), Vescicular Transport (MAR11705), EC 3.6.3.1
   Sm (D18:1/16:1), Sphingomyelin [extracellular] => Sm (D18:1/16:1), Sphingomyelin [cytosol]
   Evidence: PMID 11581500, 10856719 Closed in the default model.

3912. Transport of Sphingomyelin (D18:1/16:1), Active Transport (MAR11704), EC 3.6.3.44
   ATP [cytosol] + H2O [cytosol] + Sm (D18:1/16:1), Sphingomyelin [cytosol] => ADP [cytosol] + H+ [cytosol] + Pi [cytosol] + Sm (D18:1/16:1), Sphingomyelin [extracellular]
   Genes: ABCB1 or ABCC1 Closed in the default model.

3913. Transport of Sphingomyelin (D18:1/17:0) (MAR11635), EC 2.3.1.13
   Sm (D18:1/17:0), Sphingomyelin [cytosol] => Sm (D18:1/17:0), Sphingomyelin [extracellular] Closed in the default model.

3914. Transport of Sphingomyelin (D18:1/17:0), Vescicular (MAR11707), EC 3.6.3.1
   Sm (D18:1/17:0), Sphingomyelin [extracellular] => Sm (D18:1/17:0), Sphingomyelin [cytosol]
   Evidence: PMID 11581500, 10856719 Closed in the default model.

3915. Transport of Sphingomyelin (D18:1/17:0), Active (MAR11706), EC 3.6.3.44
   ATP [cytosol] + H2O [cytosol] + Sm (D18:1/17:0), Sphingomyelin [cytosol] => ADP [cytosol] + H+ [cytosol] + Pi [cytosol] + Sm (D18:1/17:0), Sphingomyelin [extracellular]
   Genes: ABCB1 or ABCC1 Closed in the default model.

3916. Transport of Sphingomyelin (D18:1/18:0) (MAR11636)
   Sm (D18:1/18:0), Sphingomyelin [cytosol] => Sm (D18:1/18:0), Sphingomyelin [extracellular] Closed in the default model.

3917. Transport of Sphingomyelin (D18:1/18:0), Vescicular (MAR11709)
   Sm (D18:1/18:0), Sphingomyelin [extracellular] => Sm (D18:1/18:0), Sphingomyelin [cytosol]
   Evidence: PMID 11581500, 10856719 Closed in the default model.